One subsystem of AGORA2 Moraxella catarrhalis 101P30B1, a genome-scale metabolic model of Moraxella catarrhalis 101P30B1, version 2.01: 6 reactions and 10 genes.
Reactions are grouped by the subsystem they have in other AGORA2 strains.

1. Aminobutyraldehyde Dehydrogenase, EC 1.2.1.-, 1.2.1.19, 1.2.1.3
   4-Aminobutanal + H2O + NAD+ => 4-Aminobutanoate + 2 H+ + NADH  (cytoplasm)
   Genes: E9Y_RS01420 or E9Y_RS01415 or WP_004460569.1 or E9Y_RS05680 or asd

2. 4-Aminobutyraldehyde:nad[c]+ oxidoreductase, EC 1.2.1.3
   4-Aminobutanal + H2O + NADP+ <=> 4-Aminobutanoate + 2 H+ + NADPH  (cytoplasm)
   Genes: E9Y_RS01420 or E9Y_RS01415 or WP_004460569.1

3. Aspartate 1-Decarboxylase, EC 4.1.1.11, 4.1.1.15
   L-aspartate + H+ => beta-alanine + CO2  (cytoplasm)
   Genes: 857572.3.1936.peg

4. N-(D-1-carboxyethyl)-beta-alanine:NAD+ oxidoreductase(beta-alanine-forming)
   beta-Alanopine + H2O + NAD+ <=> beta-alanine + H+ + NADH + Pyruvate  (cytoplasm)
   Genes: WP_036331763.1 or E9Y_RS06920

5. beta-Alanyl-CoA cmmonia-lyase
   beta-Alanyl-CoA <=> H+ + Ammonium + acryloyl-CoA(4-)  (cytoplasm)
   Genes: E9Y_RS03200 or WP_004460894.1

6. Beta-Aminopropion Aldehyde:NAD+ Oxidoreductase
   beta-Aminopropion aldehyde + H2O + NAD+ => beta-alanine + 2 H+ + NADH  (cytoplasm)
   Genes: E9Y_RS01420 or E9Y_RS01415 or WP_004460569.1

Subsystem: Beta-alanine metabolism